Butanoate metabolism in Megamonas funiformis == rupellensis (metagenomic species pangenome msp_0134)
Subsystem of Gut microbiome atlas model msp_0134, a genome-scale metabolic model of Megamonas funiformis == rupellensis (metagenomic species pangenome msp_0134). It holds 5 reactions.
The model file names no subsystems; reactions are grouped by the subsystem or pathway that their identifiers have in BiGG, VMH, KEGG or MetaCyc, so a group may be only a fragment of its pathway.

reaction | equation | compartment | EC | gene rule | PMID
butyraldehyde:NAD+ oxidoreductase (CoA-acetylating) | NAD + CoA + Butanal => NADH + H+ + Butyryl-CoA | cytosol | 1.2.1.10, 1.2.1.57 | - | -
4-Hydroxybutanoate:NAD+ oxidoreductase | NADH + H+ + 4-Oxobutanoate => NAD + 4-Hydroxybutanoate | cytosol | 1.1.1.61 | - | -
(S,S)-Butane-2,3-diol:NAD+ oxidoreductase | NADH + H+ + ACTN => NAD + (S,S)-2,3-Butanediol | cytosol | 1.1.1.76 | - | -
4-hydroxybutyryl-CoA dehydratase | 4-Hydroxybutyryl-CoA <=> H2O + 3-Butenoyl-CoA | cytosol | 4.2.1.120 | - | -
Vinylacetyl-CoA delta3-delta2-isomerase | 3-Butenoyl-CoA <=> Crotonyl-CoA | cytosol | 5.3.3.3 | - | -